GPB:bin_000082 (msysbio/microbetag): Vitamins and Cofactor Biosynthesis
Organism: an organism or community that the file does not name
5 reactions and 3 genes.
The model file names no subsystems; reactions are grouped by the subsystem or pathway that their identifiers have in BiGG, VMH, KEGG or MetaCyc, so a group may be only a fragment of its pathway.

- 4-Amino-5-hydroxymethyl-2-methylpyrimidine + CTP → 4-Amino-2-methyl-5-phosphomethylpyrimidine + CDP + H+ in the cytosol. Hydroxymethylpyrimidine kinase (CTP), encoded by GPB_bin_000082_GPB_bin_000082_contig_000001_402.
- 4-Amino-5-hydroxymethyl-2-methylpyrimidine + UTP → 4-Amino-2-methyl-5-phosphomethylpyrimidine + H+ + UDP in the cytosol. Hydroxymethylpyrimidine kinase (UTP), encoded by GPB_bin_000082_GPB_bin_000082_contig_000001_402.
- 4-Amino-5-hydroxymethyl-2-methylpyrimidine + GTP → 4-Amino-2-methyl-5-phosphomethylpyrimidine + GDP + H+ in the cytosol. Hydroxymethylpyrimidine kinase (GTP), encoded by GPB_bin_000082_GPB_bin_000082_contig_000001_402.
- FADH2 + H+ + 5,10-Methylenetetrahydrofolate → 5-Methyltetrahydrofolate + FAD in the cytosol. 5,10-methylenetetrahydrofolate reductase (FADH2) (EC 1.7.99.5), encoded by GPB_bin_000082_GPB_bin_000082_contig_000001_1236.
- D-4'-Phosphopantothenate + CTP + L-Cysteine → N-((R)-4-Phosphopantothenoyl)-L-cysteine + CDP + H+ + Phosphate in the cytosol. Phosphopantothenate-cysteine ligase (EC 6.3.2.5), encoded by GPB_bin_000082_GPB_bin_000082_contig_000001_635.